N-glucosylnicotinate metabolism in Escherichia coli str. K-12 substr. MG1655
Subsystem of results_no_weight_file (opencobra/cobratoolbox), a genome-scale metabolic model of Escherichia coli str. K-12 substr. MG1655. It holds 3 reactions.
The model file names no subsystems; reactions are grouped by the subsystem or pathway that their identifiers have in BiGG, VMH, KEGG or MetaCyc, so a group may be only a fragment of its pathway.

1. UDPglucose:nicotinate N-glucosyltransferase (R01722)
   nac + udpg ⇌ UDP C9H11N2O12P2 + N-Glucosylnicotinate  (cytosol)

2. UDPglucose:nicotinate N-glucosyltransferase (R01722_e)
   nac + udpg ⇌ UDP C9H11N2O12P2 + N-Glucosylnicotinate  (extracellular space)

3. UDPglucose:nicotinate N-glucosyltransferase (R01722_p)
   nac + udpg ⇌ UDP C9H11N2O12P2 + N-Glucosylnicotinate  (periplasm)